Pyrimidine metabolism in Saccharomyces cerevisiae S288C
Subsystem of iFF708 (Sophlechim/Modelagem-in-silico-de-plataformas-microbianas-em-escala-gen-mica), a genome-scale metabolic model of Saccharomyces cerevisiae S288C. It holds 35 reactions and 24 genes.

1. Aspartate carbamoyltransferase, EC 2.1.3.2
   L-aspartate_C4H7NO4 + carbamoyl phosphate_CH4NO5P → phosphate_H3O4P + N-carbamoyl-L-aspartate_C5H8N2O5  (cytosol)
   Genes: URA2 [YJL130C]

2. Dihydroorotase, EC 3.5.2.3
   N-carbamoyl-L-aspartate_C5H8N2O5 ⇌ (S)-dihydroorotate_C5H6N2O4  (cytosol)
   Genes: URA4 [YLR420W]

3. Dihydroorotate dehydrogenase, EC 1.3.3.1
   (S)-dihydroorotate_C5H6N2O4 [cytosol] + ubiquinone-9_C54H82O4 [mitochondrion] ⇌ orotate_C5H4N2O4 [cytosol] + ubiquinols_C14H20O4 [mitochondrion]
   Genes: URA1 [YKL216W]

4. Orotate phosphoribosyltransferase 1, EC 2.4.2.10
   5-phospho-alpha-D-ribose 1-diphosphate_C5H13O14P3 + orotate_C5H4N2O4 ⇌ diphosphate_H4O7P2 + orotidine 5'-phosphate_C10H13N2O11P  (cytosol)
   Genes: URA5 [YML106W]

5. Orotidine 5'-phosphate decarboxylase, EC 4.1.1.23
   orotidine 5'-phosphate_C10H13N2O11P → UMP_C9H13N2O9P + CO2_CO2  (cytosol)
   Genes: URA3 [YEL021W]

6. Uridylate kinase, EC 2.7.4.-
   UMP_C9H13N2O9P + ATP_C10H16N5O13P3 ⇌ UDP_C9H14N2O12P2 + ADP_C10H15N5O10P2  (cytosol)
   Genes: URA6 [YKL024C]

7. Thymidylate kinase, EC 2.7.4.9
   dTMP_C10H15N2O8P + ATP_C10H16N5O13P3 ⇌ dTDP_C10H16N2O11P2 + ADP_C10H15N5O10P2  (cytosol)
   Genes: CDC8 [YJR057W]

8. Cytidylate kinase, EC 2.7.4.14
   ATP_C10H16N5O13P3 + dCMP_C9H14N3O7P ⇌ ADP_C10H15N5O10P2 + dCDP_C9H15N3O10P2  (cytosol)

9. Cytidylate kinase, EC 2.7.4.14
   ATP_C10H16N5O13P3 + CMP_C9H14N3O8P ⇌ CDP_C9H15N3O11P2 + ADP_C10H15N5O10P2  (cytosol)

10. Orotate phosphoribosyltransferase 2, EC 2.4.2.10
   5-phospho-alpha-D-ribose 1-diphosphate_C5H13O14P3 + orotate_C5H4N2O4 ⇌ diphosphate_H4O7P2 + orotidine 5'-phosphate_C10H13N2O11P  (cytosol)
   Genes: URA10 [YMR271C]

11. Dihydroorotate dehydrogenase, EC 1.3.3.1
   (S)-dihydroorotate_C5H6N2O4 + oxygen ⇌ hydrogen peroxide_H2O2 + orotate_C5H4N2O4  (cytosol)
   Genes: URA1 [YKL216W]

12. Purine nucleoside phosphorylase, EC 2.4.2.1
   deoxyuridine_C9H12N2O5 + phosphate_H3O4P ⇌ uracil_C4H4N2O2 + 2-deoxyribose 1-phosphate_C5H11O7P  (cytosol)
   Genes: PNP1 [YLR209C]

13. Purine nucleoside phosphorylase, EC 2.4.2.1
   phosphate_H3O4P + thymidine_C10H14N2O5 ⇌ thymine_C5H6N2O2 + 2-deoxyribose 1-phosphate_C5H11O7P  (cytosol)
   Genes: PNP1 [YLR209C]

14. tRNA pseudouridine synthase 3, EC 5.4.99.-
   uracil_C4H4N2O2 + D-ribose 5-phosphate_C5H11O8P ⇌ pseudouridine 5'-phosphate_C9H13N2O9P  (cytosol)
   Genes: DEG1 [YFL001W]

15. tRNA pseudouridine synthase 2, EC 5.4.99.-
   uracil_C4H4N2O2 + D-ribose 5-phosphate_C5H11O8P ⇌ pseudouridine 5'-phosphate_C9H13N2O9P  (cytosol)
   Genes: PUS2 [YGL063W]

16. tRNA pseudouridine synthase 1, EC 5.4.99.-
   uracil_C4H4N2O2 + D-ribose 5-phosphate_C5H11O8P ⇌ pseudouridine 5'-phosphate_C9H13N2O9P  (cytosol)
   Genes: PUS1 [YPL212C]

17. tRNA pseudouridine synthase 4, EC 5.4.99.-
   uracil_C4H4N2O2 + D-ribose 5-phosphate_C5H11O8P ⇌ pseudouridine 5'-phosphate_C9H13N2O9P  (cytosol)
   Genes: PUS4 [YNL292W]

18. Uracil phosphoribosyltransferase, EC 2.4.2.9
   5-phospho-alpha-D-ribose 1-diphosphate_C5H13O14P3 + uracil_C4H4N2O2 → diphosphate_H4O7P2 + UMP_C9H13N2O9P  (cytosol)
   Genes: FUR1 [YHR128W]

19. Uridine kinase, EC 2.7.1.48
   GTP_C10H16N5O14P3 + cytidine_C9H13N3O5 → GDP_C10H15N5O11P2 + CMP_C9H14N3O8P  (cytosol)
   Genes: URK1 [YNR012W]

20. Thioredoxin reductase 2, mitochondrial, EC 1.8.1.9
   thioredoxin disulfide_C6H7NO2S2R2 + NADPH_C21H30N7O17P3 → thioredoxin dithiol_C6H9NO2S2R2 + NADP(+)_C21H28N7O17P3  (mitochondrion)
   Genes: TRR2 [YHR106W]

21. Thioredoxin reductase 1, EC 1.8.1.9
   NADPH_C21H30N7O17P3 + thioredoxin disulfide_C6H7NO2S2R2 → NADP(+)_C21H28N7O17P3 + thioredoxin dithiol_C6H9NO2S2R2  (cytosol)
   Genes: TRR1 [YDR353W]

22. CTP synthase 1, EC 6.3.4.2
   ATP_C10H16N5O13P3 + L-glutamine_C5H10N2O3 + UTP_C9H15N2O15P3 → CTP_C9H16N3O14P3 + L-glutamate_C5H9NO4 + phosphate_H3O4P + ADP_C10H15N5O10P2  (cytosol)
   Genes: URA7 [YBL039C]

23. Cytidine deaminase, EC 3.5.4.5
   deoxycytidine_C9H13N3O4 → deoxyuridine_C9H12N2O5 + NH3_H3N  (cytosol)
   Genes: CDD1 [YLR245C]

24. Thymidine (deoxyuridine) kinase, EC 2.7.1.21
   deoxyuridine_C9H12N2O5 + ATP_C10H16N5O13P3 → ADP_C10H15N5O10P2 + dUMP_C9H13N2O8P  (cytosol)

25. Thymidylate synthase, EC 2.1.1.45
   5,10-methylenetetrahydrofolate_C20H23N7O6 + dUMP_C9H13N2O8P → dTMP_C10H15N2O8P + dihydrofolate_C19H21N7O6  (cytosol)
   Genes: CDC21 [YOR074C]

26. Deoxycytidylate deaminase, EC 3.5.4.12
   dCMP_C9H14N3O7P ⇌ NH3_H3N + dUMP_C9H13N2O8P  (cytosol)
   Genes: DCD1 [YHR144C]

27. CTP synthase 1, EC 6.3.4.2
   NH3_H3N + ATP_C10H16N5O13P3 + UTP_C9H15N2O15P3 → CTP_C9H16N3O14P3 + phosphate_H3O4P + ADP_C10H15N5O10P2  (cytosol)
   Genes: URA7 [YBL039C]

28. CTP synthase 2, EC 6.3.4.2
   NH3_H3N + ATP_C10H16N5O13P3 + UTP_C9H15N2O15P3 → CTP_C9H16N3O14P3 + phosphate_H3O4P + ADP_C10H15N5O10P2  (cytosol)
   Genes: URA8 [YJR103W]

29. Cytidine deaminase, EC 3.5.4.5
   cytidine_C9H13N3O5 → uridine_C9H12N2O6 + NH3_H3N  (cytosol)
   Genes: CDD1 [YLR245C]

30. Uridine kinase, EC 2.7.1.48
   GTP_C10H16N5O14P3 + uridine_C9H12N2O6 → GDP_C10H15N5O11P2 + UMP_C9H13N2O9P  (cytosol)
   Genes: URK1 [YNR012W]

31. Uridine kinase, EC 2.7.1.48
   uridine_C9H12N2O6 + ATP_C10H16N5O13P3 → UMP_C9H13N2O9P + ADP_C10H15N5O10P2  (cytosol)
   Genes: URK1 [YNR012W]

32. Cytosine deaminase, EC 3.5.4.1
   cytosine_C4H5N3O → uracil_C4H4N2O2 + NH3_H3N  (cytosol)
   Genes: FCY1 [YPR062W]

33. Deoxyuridine 5'-triphosphate nucleotidohydrolase, EC 3.6.1.23
   dUTP_C9H15N2O14P3 → diphosphate_H4O7P2 + dUMP_C9H13N2O8P  (cytosol)
   Genes: DUT1 [YBR252W]

34. Thymidine (deoxyuridine) kinase, EC 2.7.1.21
   ATP_C10H16N5O13P3 + thymidine_C10H14N2O5 → dTMP_C10H15N2O8P + ADP_C10H15N5O10P2  (cytosol)

35. CTP synthase 2, EC 6.3.4.2
   ATP_C10H16N5O13P3 + L-glutamine_C5H10N2O3 + UTP_C9H15N2O15P3 → CTP_C9H16N3O14P3 + L-glutamate_C5H9NO4 + phosphate_H3O4P + ADP_C10H15N5O10P2  (cytosol)
   Genes: URA8 [YJR103W]

Genes: CDC21, URA1, CDC8, URA2, URK1, DEG1, TRR2, TRR1, URA5, URA3, PUS2, PUS1, PUS4, URA7, PNP1, URA4, CDD1, URA10, DCD1, FCY1, URA6, DUT1, URA8, FUR1